One subsystem of pcSecKmarx_NG (edkerk/pcSecYeastSpecies), a genome-scale metabolic model of an organism or community that the file does not name: 21501 reactions and 269 genes (part 13 of 104).
The model file names no subsystems; reactions are grouped by the subsystem or pathway that their identifiers have in BiGG, VMH, KEGG or MetaCyc, so a group may be only a fragment of its pathway.

reaction | equation | compartment | EC | gene rule | PMID
KLMA_30234_GPI_the lipid moiety is further changed to ceramide consisting of PHS with a hydroxy-C26 fatty acid_Cwh43p_Gpi7p_Mcd4p_complex | ceramide-3(C26) [endoplasmic reticulum] + KLMA_30234_GPI_G4 [endoplasmic reticulum] -> 1,2-diacyl-sn-glycerol[endoplasmic reticulum] + KLMA_30234_GPI_G5 [endoplasmic reticulum] | several | - | - | -
KLMA_30234_GPI_removes a PEtN on the second mannose_Ted1p | H2O[endoplasmic reticulum] + KLMA_30234_GPI_G5 [endoplasmic reticulum] -> O-phosphoethanolamine [endoplasmic reticulum] + KLMA_30234_GPI_G6 [endoplasmic reticulum] | several | - | - | -
KLMA_30234_GPI_G6_M9_ER demanosylation_s_ERAD3A_sec_Mns1p_complex | H2O[endoplasmic reticulum] + KLMA_30234_GPI_G6_M9_misf_G1 [endoplasmic reticulum] -> D-mannose [endoplasmic reticulum] + KLMA_30234_GPI_G6_M9_misf_G2 [endoplasmic reticulum] | several | - | - | -
KLMA_30234_GPI_G6_M9_ERNG_FL_NG_Htm1p_Pdi1P complex ER demanosylation | H2O[endoplasmic reticulum] + KLMA_30234_GPI_G6_M9_misf_G2 [endoplasmic reticulum] -> D-mannose [endoplasmic reticulum] + KLMA_30234_GPI_G6_M9_misf_G3 [endoplasmic reticulum] | several | - | - | -
KLMA 30234 GPI G6 M9 GPImisfoldII | H2O[endoplasmic reticulum] + KLMA_30234_GPI_G6_M9_misf_G3 [endoplasmic reticulum] -> 6-O-2-O-alpha-D-mannosyl-(1-2)-{alpha-D-mannosyl-2-O-((2-aminoethyl)phosphoryl)-(1-2)-alpha-D-mannosyl-(1-6)-2-O-((2-aminoethyl)phosphoryl)-alpha-D-mannosyl-(1-4)-alpha-D-glucosaminyl}-O-inositol-P-ceramide C (C26) [endoplasmic reticulum] + KLMA_30234_GPI_G6_M9_misf_G4 [endoplasmic reticulum] | several | - | - | -
KLMA_60419_GPI_GPI transfer using sugar and lipid dispatched from misfolded GPI protein_GPIR_complex | 6-O-2-O-alpha-D-mannosyl-(1-2)-{alpha-D-mannosyl-2-O-((2-aminoethyl)phosphoryl)-(1-2)-alpha-D-mannosyl-(1-6)-2-O-((2-aminoethyl)phosphoryl)-alpha-D-mannosyl-(1-4)-alpha-D-glucosaminyl}-O-inositol-P-ceramide C (C26) [endoplasmic reticulum] + KLMA_60419 [endoplasmic reticulum] -> H2O[endoplasmic reticulum] + KLMA_60419_GPI_G6 [endoplasmic reticulum] | several | - | - | -
KLMA_60419_GPI_G6_OG_EROG_Pmt2p_Pmt5p_Pmt1p_Pmt6p_Pmt4p_Pmt3p_complex ER O-glycosylation | dolichyl D-mannosyl phosphate [endoplasmic reticulum] + KLMA_60419_GPI_G6 [endoplasmic reticulum] -> dolichyl phosphate[endoplasmic reticulum] + KLMA_60419_GPI_G6_OG_M1 [endoplasmic reticulum] | several | - | - | -
KLMA_60419_GPI_G6_OG_M1_ERNG_NG_OSTC_complex ER N-glycosylation | 9 Glucose(3)Mannose(9)GlucoseNAc(2)-PP-dolichol [endoplasmic reticulum] + KLMA_60419_GPI_G6_OG_M1 [endoplasmic reticulum] -> 9 dolichyl phosphate[endoplasmic reticulum] + KLMA_60419_GPI_G6_OG_M1_G3M9 [endoplasmic reticulum] | several | - | - | -
KLMA_60419_GPI_G6_OG_M1_ERNG_FLI_NG_Cwh41p_complex ER Glycan trimming I | 9 H2O[endoplasmic reticulum] + KLMA_60419_GPI_G6_OG_M1_G3M9 [endoplasmic reticulum] -> 9 D-glucose[endoplasmic reticulum] + KLMA_60419_GPI_G6_OG_M1_G2M9 [endoplasmic reticulum] | several | - | - | -
KLMA_60419_GPI_G6_OG_M1_ERNG_FLII_NG_Rot2p_complex ER Glycan trimming II | 9 H2O[endoplasmic reticulum] + KLMA_60419_GPI_G6_OG_M1_G2M9 [endoplasmic reticulum] -> 9 D-glucose[endoplasmic reticulum] + KLMA_60419_GPI_G6_OG_M1_G1M9 [endoplasmic reticulum] | several | - | - | -
KLMA_60419_GPI_G6_OG_M1_ERNG_FLIII_NG_Rot2p_complex ER Glycan trimming III | 9 H2O[endoplasmic reticulum] + KLMA_60419_GPI_G6_OG_M1_G1M9 [endoplasmic reticulum] -> 9 D-glucose[endoplasmic reticulum] + KLMA_60419_GPI_G6_OG_M1_M9 [endoplasmic reticulum] | several | - | - | -
KLMA_60419_GPI_G6_OG_M1_ERNG_FLIV_NG_Mns1p_complex ER demanosylation I | 9 H2O[endoplasmic reticulum] + KLMA_60419_GPI_G6_OG_M1_M9 [endoplasmic reticulum] -> 9 D-mannose [endoplasmic reticulum] + KLMA_60419_GPI_G6_OG_M1_M8 [endoplasmic reticulum] | several | - | - | -
KLMA_60419_GPI_G6_OG_M1_M8_COPII_GPI_ERGL1C_sec_Sec12p_Sar1p_Sec23p_Sec24p_Emp24p_Erp1p_Erp2p_Erv25p_Bos1p_Bet1p_complex Pre budding complex forming for GPI-anchored proteins | H2O[endoplasmic reticulum] + GTP [endoplasmic reticulum] + KLMA_60419_GPI_G6_OG_M1_M8 [endoplasmic reticulum] -> H+[endoplasmic reticulum] + GDP [endoplasmic reticulum] + phosphate [endoplasmic reticulum] + KLMA_60419_GPI_G6_OG_M1_M8_GPI_G1_COP [endoplasmic reticulum] | several | - | - | -
KLMA_60419_GPI_G6_OG_M1_M8_COPII_GPI_ERGLB_Sec13p_Sec31p_Sec16p_Sed4p_Sec5p_Sec17p COPII formation | KLMA_60419_GPI_G6_OG_M1_M8_GPI_G1_COP [endoplasmic reticulum] -> KLMA 60419 GPI G6 OG M1 M8 GPI G2 COP [cytoplasm] | several | - | - | -
KLMA_60419_GPI_G6_OG_M1_M8_COPII_GPI_ERGLB_Ypt1p_Uso1p_bug1p_Bet3p_Bet5p_Trs20p_Trs23p_Trs31p_Trs33p COPII fusion | H2O [cytoplasm] + GTP [cytoplasm] + KLMA 60419 GPI G6 OG M1 M8 GPI G2 COP [cytoplasm] -> H+ [cytoplasm] + phosphate [cytoplasm] + GDP [cytoplasm] + KLMA 60419 GPI G6 OG M1 M8[Golgi] [Golgi] | several | - | - | -
KLMA 60419 GPI G6 OG M1 M9 ERAD misfold sec Kar2p complex | 13 H2O[endoplasmic reticulum] + 13 ATP [endoplasmic reticulum] + KLMA_60419_GPI_G6_OG_M1_M9 [endoplasmic reticulum] -> 13 H+[endoplasmic reticulum] + 13 phosphate [endoplasmic reticulum] + 13 ADP [endoplasmic reticulum] + KLMA_60419_GPI_G6_OG_M1_M9_misf [endoplasmic reticulum] | several | - | - | -
KLMA 30234 GPI G6 M9 cycle accumulation sec acc kar2p complex | 110 H2O[endoplasmic reticulum] + 110 ATP [endoplasmic reticulum] + KLMA_30234_GPI_G6_M9_misf2 [endoplasmic reticulum] -> 110 H+[endoplasmic reticulum] + 110 phosphate [endoplasmic reticulum] + 110 ADP [endoplasmic reticulum] + KLMA_30234_GPI_G6_M9_misfolding_acc [endoplasmic reticulum] | several | - | - | -
KLMA_30247_OG_M1_ERNG_FLI_NG_Cwh41p_complex ER Glycan trimming I | 3 H2O[endoplasmic reticulum] + KLMA_30247_OG_M1_G3M9 [endoplasmic reticulum] -> 3 D-glucose[endoplasmic reticulum] + KLMA_30247_OG_M1_G2M9 [endoplasmic reticulum] | several | - | - | -
KLMA_30247_OG_M1_ERNG_FLII_NG_Rot2p_complex ER Glycan trimming II | 3 H2O[endoplasmic reticulum] + KLMA_30247_OG_M1_G2M9 [endoplasmic reticulum] -> 3 D-glucose[endoplasmic reticulum] + KLMA_30247_OG_M1_G1M9 [endoplasmic reticulum] | several | - | - | -
KLMA_30247_OG_M1_ERNG_FLIII_NG_Rot2p_complex ER Glycan trimming III | 3 H2O[endoplasmic reticulum] + KLMA_30247_OG_M1_G1M9 [endoplasmic reticulum] -> 3 D-glucose[endoplasmic reticulum] + KLMA_30247_OG_M1_M9 [endoplasmic reticulum] | several | - | - | -
KLMA_30247_OG_M1_ERNG_FLIV_NG_Mns1p_complex ER demanosylation I | 3 H2O[endoplasmic reticulum] + KLMA_30247_OG_M1_M9 [endoplasmic reticulum] -> 3 D-mannose [endoplasmic reticulum] + KLMA_30247_OG_M1_M8 [endoplasmic reticulum] | several | - | - | -
KLMA_30247_OG_M1_M8_COPII_TransM_ERGL1B_sec_Sec12p_Sar1p_Sec23p_Sec24p_Bet1p_Bos1p_complex Pre budding complex forming for soluble proteins | H2O[endoplasmic reticulum] + GTP [endoplasmic reticulum] + KLMA_30247_OG_M1_M8 [endoplasmic reticulum] -> H+[endoplasmic reticulum] + GDP [endoplasmic reticulum] + phosphate [endoplasmic reticulum] + KLMA_30247_OG_M1_M8_COP_coated [endoplasmic reticulum] | several | - | - | -
KLMA_30247_OG_M1_M8_COPII_common_ERGLA_Sec12p_Sar1p_Sec23p_Sec24p_Erv29p COPII formation | KLMA_30247_OG_M1_M8_COP_coated [endoplasmic reticulum] -> KLMA 30247 OG M1 M8 COP coated [cytoplasm] | several | - | - | -
KLMA_30247_OG_M1_M8_COPII_common_ERGLA_Ypt1p_Uso1p_bug1p_Bet3p_Bet5p_Trs20p_Trs23p_Trs31p_Trs33p COPII fusion | H2O [cytoplasm] + GTP [cytoplasm] + KLMA 30247 OG M1 M8 COP coated [cytoplasm] -> H+ [cytoplasm] + phosphate [cytoplasm] + GDP [cytoplasm] + KLMA 30247 OG M1 M8[Golgi] [Golgi] | several | - | - | -
KLMA 30247 OG M1 M9 ERAD misfold sec Kar2p complex | 19 H2O[endoplasmic reticulum] + 19 ATP [endoplasmic reticulum] + KLMA_30247_OG_M1_M9 [endoplasmic reticulum] -> 19 H+[endoplasmic reticulum] + 19 phosphate [endoplasmic reticulum] + 19 ADP [endoplasmic reticulum] + KLMA_30247_OG_M1_M9_misf [endoplasmic reticulum] | several | - | - | -
KLMA_30247_OG_M1_M9_ER demanosylation_s_ERAD3A_sec_Mns1p_complex | 3 H2O[endoplasmic reticulum] + KLMA_30247_OG_M1_M9_misf_G1 [endoplasmic reticulum] -> 3 D-mannose [endoplasmic reticulum] + KLMA_30247_OG_M1_M9_misf_G2 [endoplasmic reticulum] | several | - | - | -
KLMA_30247_OG_M1_M9_ERNG_FL_NG_Htm1p_Pdi1P complex ER demanosylation | 3 H2O[endoplasmic reticulum] + KLMA_30247_OG_M1_M9_misf_G2 [endoplasmic reticulum] -> 3 D-mannose [endoplasmic reticulum] + KLMA_30247_OG_M1_M9_misf_G3 [endoplasmic reticulum] | several | - | - | -
KLMA 30247 OG M1 M9 cycle accumulation sec acc kar2p complex | 190 H2O[endoplasmic reticulum] + 190 ATP [endoplasmic reticulum] + KLMA_30247_OG_M1_M9_misf2 [endoplasmic reticulum] -> 190 H+[endoplasmic reticulum] + 190 phosphate [endoplasmic reticulum] + 190 ADP [endoplasmic reticulum] + KLMA_30247_OG_M1_M9_misfolding_acc [endoplasmic reticulum] | several | - | - | -
KLMA 30267 ERAD misfold sec Kar2p complex | 7 H2O[endoplasmic reticulum] + 7 ATP [endoplasmic reticulum] + KLMA_30267 [endoplasmic reticulum] -> 7 H+[endoplasmic reticulum] + 7 phosphate [endoplasmic reticulum] + 7 ADP [endoplasmic reticulum] + KLMA_30267_misf [endoplasmic reticulum] | several | - | - | -
KLMA 30267 cycle accumulation sec acc kar2p complex | 70 H2O[endoplasmic reticulum] + 70 ATP [endoplasmic reticulum] + KLMA_30267_misf2 [endoplasmic reticulum] -> 70 H+[endoplasmic reticulum] + 70 phosphate [endoplasmic reticulum] + 70 ADP [endoplasmic reticulum] + KLMA_30267_misfolding_acc [endoplasmic reticulum] | several | - | - | -
KLMA_30267_COPII_TransM_ERGL1B_sec_Sec12p_Sar1p_Sec23p_Sec24p_Bet1p_Bos1p_complex Pre budding complex forming for soluble proteins | H2O[endoplasmic reticulum] + GTP [endoplasmic reticulum] + KLMA_30267 [endoplasmic reticulum] -> H+[endoplasmic reticulum] + GDP [endoplasmic reticulum] + phosphate [endoplasmic reticulum] + KLMA_30267_COP_coated [endoplasmic reticulum] | several | - | - | -
KLMA_30267_COPII_common_ERGLA_Sec12p_Sar1p_Sec23p_Sec24p_Erv29p COPII formation | KLMA_30267_COP_coated [endoplasmic reticulum] -> KLMA 30267 COP coated [cytoplasm] | several | - | - | -
KLMA_30267_COPII_common_ERGLA_Ypt1p_Uso1p_bug1p_Bet3p_Bet5p_Trs20p_Trs23p_Trs31p_Trs33p COPII fusion | H2O [cytoplasm] + GTP [cytoplasm] + KLMA 30267 COP coated [cytoplasm] -> H+ [cytoplasm] + phosphate [cytoplasm] + GDP [cytoplasm] + KLMA_30267[Golgi] [Golgi] | several | - | - | -
KLMA_30269_ERNG_FLI_NG_Cwh41p_complex ER Glycan trimming I | 2 H2O[endoplasmic reticulum] + KLMA_30269_G3M9 [endoplasmic reticulum] -> 2 D-glucose[endoplasmic reticulum] + KLMA_30269_G2M9 [endoplasmic reticulum] | several | - | - | -
KLMA_30269_ERNG_FLII_NG_Rot2p_complex ER Glycan trimming II | 2 H2O[endoplasmic reticulum] + KLMA_30269_G2M9 [endoplasmic reticulum] -> 2 D-glucose[endoplasmic reticulum] + KLMA_30269_G1M9 [endoplasmic reticulum] | several | - | - | -
KLMA_30269_ERNG_FLIII_NG_Rot2p_complex ER Glycan trimming III | 2 H2O[endoplasmic reticulum] + KLMA_30269_G1M9 [endoplasmic reticulum] -> 2 D-glucose[endoplasmic reticulum] + KLMA_30269_M9 [endoplasmic reticulum] | several | - | - | -
KLMA_30269_ERNG_FLIV_NG_Mns1p_complex ER demanosylation I | 2 H2O[endoplasmic reticulum] + KLMA_30269_M9 [endoplasmic reticulum] -> 2 D-mannose [endoplasmic reticulum] + KLMA_30269_M8 [endoplasmic reticulum] | several | - | - | -
KLMA_30269_M8_COPII_TransM_ERGL1B_sec_Sec12p_Sar1p_Sec23p_Sec24p_Bet1p_Bos1p_complex Pre budding complex forming for soluble proteins | H2O[endoplasmic reticulum] + GTP [endoplasmic reticulum] + KLMA_30269_M8 [endoplasmic reticulum] -> H+[endoplasmic reticulum] + GDP [endoplasmic reticulum] + phosphate [endoplasmic reticulum] + KLMA_30269_M8_COP_coated [endoplasmic reticulum] | several | - | - | -
KLMA_30269_M8_COPII_common_ERGLA_Sec12p_Sar1p_Sec23p_Sec24p_Erv29p COPII formation | KLMA_30269_M8_COP_coated [endoplasmic reticulum] -> KLMA 30269 M8 COP coated [cytoplasm] | several | - | - | -
KLMA_30269_M8_COPII_common_ERGLA_Ypt1p_Uso1p_bug1p_Bet3p_Bet5p_Trs20p_Trs23p_Trs31p_Trs33p COPII fusion | H2O [cytoplasm] + GTP [cytoplasm] + KLMA 30269 M8 COP coated [cytoplasm] -> H+ [cytoplasm] + phosphate [cytoplasm] + GDP [cytoplasm] + KLMA 30269 M8[Golgi] [Golgi] | several | - | - | -
KLMA 30269 M9 ERAD misfold sec Kar2p complex | 14 H2O[endoplasmic reticulum] + 14 ATP [endoplasmic reticulum] + KLMA_30269_M9 [endoplasmic reticulum] -> 14 H+[endoplasmic reticulum] + 14 phosphate [endoplasmic reticulum] + 14 ADP [endoplasmic reticulum] + KLMA_30269_M9_misf [endoplasmic reticulum] | several | - | - | -
KLMA_30269_M9_ER demanosylation_s_ERAD3A_sec_Mns1p_complex | 2 H2O[endoplasmic reticulum] + KLMA_30269_M9_misf_G1 [endoplasmic reticulum] -> 2 D-mannose [endoplasmic reticulum] + KLMA_30269_M9_misf_G2 [endoplasmic reticulum] | several | - | - | -
KLMA_30269_M9_ERNG_FL_NG_Htm1p_Pdi1P complex ER demanosylation | 2 H2O[endoplasmic reticulum] + KLMA_30269_M9_misf_G2 [endoplasmic reticulum] -> 2 D-mannose [endoplasmic reticulum] + KLMA_30269_M9_misf_G3 [endoplasmic reticulum] | several | - | - | -
KLMA 30269 M9 cycle accumulation sec acc kar2p complex | 140 H2O[endoplasmic reticulum] + 140 ATP [endoplasmic reticulum] + KLMA_30269_M9_misf2 [endoplasmic reticulum] -> 140 H+[endoplasmic reticulum] + 140 phosphate [endoplasmic reticulum] + 140 ADP [endoplasmic reticulum] + KLMA_30269_M9_misfolding_acc [endoplasmic reticulum] | several | - | - | -
KLMA 30274 ERAD misfold sec Kar2p complex | 12 H2O[endoplasmic reticulum] + 12 ATP [endoplasmic reticulum] + KLMA_30274 [endoplasmic reticulum] -> 12 H+[endoplasmic reticulum] + 12 phosphate [endoplasmic reticulum] + 12 ADP [endoplasmic reticulum] + KLMA_30274_misf [endoplasmic reticulum] | several | - | - | -
KLMA 30274 cycle accumulation sec acc kar2p complex | 120 H2O[endoplasmic reticulum] + 120 ATP [endoplasmic reticulum] + KLMA_30274_misf2 [endoplasmic reticulum] -> 120 H+[endoplasmic reticulum] + 120 phosphate [endoplasmic reticulum] + 120 ADP [endoplasmic reticulum] + KLMA_30274_misfolding_acc [endoplasmic reticulum] | several | - | - | -
KLMA_30274_COPII_TransM_ERGL1B_sec_Sec12p_Sar1p_Sec23p_Sec24p_Bet1p_Bos1p_complex Pre budding complex forming for soluble proteins | H2O[endoplasmic reticulum] + GTP [endoplasmic reticulum] + KLMA_30274 [endoplasmic reticulum] -> H+[endoplasmic reticulum] + GDP [endoplasmic reticulum] + phosphate [endoplasmic reticulum] + KLMA_30274_COP_coated [endoplasmic reticulum] | several | - | - | -
KLMA_30274_COPII_common_ERGLA_Sec12p_Sar1p_Sec23p_Sec24p_Erv29p COPII formation | KLMA_30274_COP_coated [endoplasmic reticulum] -> KLMA 30274 COP coated [cytoplasm] | several | - | - | -
KLMA_30274_COPII_common_ERGLA_Ypt1p_Uso1p_bug1p_Bet3p_Bet5p_Trs20p_Trs23p_Trs31p_Trs33p COPII fusion | H2O [cytoplasm] + GTP [cytoplasm] + KLMA 30274 COP coated [cytoplasm] -> H+ [cytoplasm] + phosphate [cytoplasm] + GDP [cytoplasm] + KLMA_30274[Golgi] [Golgi] | several | - | - | -
KLMA_30276_ERNG_FLI_NG_Cwh41p_complex ER Glycan trimming I | H2O[endoplasmic reticulum] + KLMA_30276_G3M9 [endoplasmic reticulum] -> D-glucose[endoplasmic reticulum] + KLMA_30276_G2M9 [endoplasmic reticulum] | several | - | - | -
KLMA_30276_ERNG_FLII_NG_Rot2p_complex ER Glycan trimming II | H2O[endoplasmic reticulum] + KLMA_30276_G2M9 [endoplasmic reticulum] -> D-glucose[endoplasmic reticulum] + KLMA_30276_G1M9 [endoplasmic reticulum] | several | - | - | -
KLMA_30276_ERNG_FLIII_NG_Rot2p_complex ER Glycan trimming III | H2O[endoplasmic reticulum] + KLMA_30276_G1M9 [endoplasmic reticulum] -> D-glucose[endoplasmic reticulum] + KLMA_30276_M9 [endoplasmic reticulum] | several | - | - | -
KLMA_30276_ERNG_FLIV_NG_Mns1p_complex ER demanosylation I | H2O[endoplasmic reticulum] + KLMA_30276_M9 [endoplasmic reticulum] -> D-mannose [endoplasmic reticulum] + KLMA_30276_M8 [endoplasmic reticulum] | several | - | - | -
KLMA_30276_M8_COPII_TransM_ERGL1B_sec_Sec12p_Sar1p_Sec23p_Sec24p_Bet1p_Bos1p_complex Pre budding complex forming for soluble proteins | H2O[endoplasmic reticulum] + GTP [endoplasmic reticulum] + KLMA_30276_M8 [endoplasmic reticulum] -> H+[endoplasmic reticulum] + GDP [endoplasmic reticulum] + phosphate [endoplasmic reticulum] + KLMA_30276_M8_COP_coated [endoplasmic reticulum] | several | - | - | -
KLMA_30276_M8_COPII_common_ERGLA_Sec12p_Sar1p_Sec23p_Sec24p_Erv29p COPII formation | KLMA_30276_M8_COP_coated [endoplasmic reticulum] -> KLMA 30276 M8 COP coated [cytoplasm] | several | - | - | -
KLMA_30276_M8_COPII_common_ERGLA_Ypt1p_Uso1p_bug1p_Bet3p_Bet5p_Trs20p_Trs23p_Trs31p_Trs33p COPII fusion | H2O [cytoplasm] + GTP [cytoplasm] + KLMA 30276 M8 COP coated [cytoplasm] -> H+ [cytoplasm] + phosphate [cytoplasm] + GDP [cytoplasm] + KLMA 30276 M8[Golgi] [Golgi] | several | - | - | -
KLMA 30276 M9 ERAD misfold sec Kar2p complex | 15 H2O[endoplasmic reticulum] + 15 ATP [endoplasmic reticulum] + KLMA_30276_M9 [endoplasmic reticulum] -> 15 H+[endoplasmic reticulum] + 15 phosphate [endoplasmic reticulum] + 15 ADP [endoplasmic reticulum] + KLMA_30276_M9_misf [endoplasmic reticulum] | several | - | - | -
KLMA_30276_M9_ER demanosylation_s_ERAD3A_sec_Mns1p_complex | H2O[endoplasmic reticulum] + KLMA_30276_M9_misf_G1 [endoplasmic reticulum] -> D-mannose [endoplasmic reticulum] + KLMA_30276_M9_misf_G2 [endoplasmic reticulum] | several | - | - | -
KLMA_30276_M9_ERNG_FL_NG_Htm1p_Pdi1P complex ER demanosylation | H2O[endoplasmic reticulum] + KLMA_30276_M9_misf_G2 [endoplasmic reticulum] -> D-mannose [endoplasmic reticulum] + KLMA_30276_M9_misf_G3 [endoplasmic reticulum] | several | - | - | -
KLMA 30276 M9 cycle accumulation sec acc kar2p complex | 150 H2O[endoplasmic reticulum] + 150 ATP [endoplasmic reticulum] + KLMA_30276_M9_misf2 [endoplasmic reticulum] -> 150 H+[endoplasmic reticulum] + 150 phosphate [endoplasmic reticulum] + 150 ADP [endoplasmic reticulum] + KLMA_30276_M9_misfolding_acc [endoplasmic reticulum] | several | - | - | -
KLMA_30281_ERNG_FLI_NG_Cwh41p_complex ER Glycan trimming I | 3 H2O[endoplasmic reticulum] + KLMA_30281_G3M9 [endoplasmic reticulum] -> 3 D-glucose[endoplasmic reticulum] + KLMA_30281_G2M9 [endoplasmic reticulum] | several | - | - | -
KLMA_30281_ERNG_FLII_NG_Rot2p_complex ER Glycan trimming II | 3 H2O[endoplasmic reticulum] + KLMA_30281_G2M9 [endoplasmic reticulum] -> 3 D-glucose[endoplasmic reticulum] + KLMA_30281_G1M9 [endoplasmic reticulum] | several | - | - | -
KLMA_30281_ERNG_FLIII_NG_Rot2p_complex ER Glycan trimming III | 3 H2O[endoplasmic reticulum] + KLMA_30281_G1M9 [endoplasmic reticulum] -> 3 D-glucose[endoplasmic reticulum] + KLMA_30281_M9 [endoplasmic reticulum] | several | - | - | -
KLMA_30281_ERNG_FLIV_NG_Mns1p_complex ER demanosylation I | 3 H2O[endoplasmic reticulum] + KLMA_30281_M9 [endoplasmic reticulum] -> 3 D-mannose [endoplasmic reticulum] + KLMA_30281_M8 [endoplasmic reticulum] | several | - | - | -
KLMA_30281_M8_s_COPII_normal_ERGL1A_sec_Sec12p_Sar1p_Sec23p_Sec24p_Erv29p_Bet1p_Bos1p_complex Pre budding complex forming for soluble proteins | H2O[endoplasmic reticulum] + GTP [endoplasmic reticulum] + KLMA_30281_M8 [endoplasmic reticulum] -> H+[endoplasmic reticulum] + GDP [endoplasmic reticulum] + phosphate [endoplasmic reticulum] + KLMA_30281_M8_COP_coated [endoplasmic reticulum] | several | - | - | -
KLMA_30281_M8_COPII_common_ERGLA_Sec12p_Sar1p_Sec23p_Sec24p_Erv29p COPII formation | KLMA_30281_M8_COP_coated [endoplasmic reticulum] -> KLMA 30281 M8 COP coated [cytoplasm] | several | - | - | -
KLMA_30281_M8_COPII_common_ERGLA_Ypt1p_Uso1p_bug1p_Bet3p_Bet5p_Trs20p_Trs23p_Trs31p_Trs33p COPII fusion | H2O [cytoplasm] + GTP [cytoplasm] + KLMA 30281 M8 COP coated [cytoplasm] -> H+ [cytoplasm] + phosphate [cytoplasm] + GDP [cytoplasm] + KLMA 30281 M8[Golgi] [Golgi] | several | - | - | -
KLMA 30281 M9 ERAD misfold sec Kar2p complex | 13 H2O[endoplasmic reticulum] + 13 ATP [endoplasmic reticulum] + KLMA_30281_M9 [endoplasmic reticulum] -> 13 H+[endoplasmic reticulum] + 13 phosphate [endoplasmic reticulum] + 13 ADP [endoplasmic reticulum] + KLMA_30281_M9_misf [endoplasmic reticulum] | several | - | - | -
KLMA_30281_M9_ER demanosylation_s_ERAD3A_sec_Mns1p_complex | 3 H2O[endoplasmic reticulum] + KLMA_30281_M9_misf_G1 [endoplasmic reticulum] -> 3 D-mannose [endoplasmic reticulum] + KLMA_30281_M9_misf_G2 [endoplasmic reticulum] | several | - | - | -
KLMA_30281_M9_ERNG_FL_NG_Htm1p_Pdi1P complex ER demanosylation | 3 H2O[endoplasmic reticulum] + KLMA_30281_M9_misf_G2 [endoplasmic reticulum] -> 3 D-mannose [endoplasmic reticulum] + KLMA_30281_M9_misf_G3 [endoplasmic reticulum] | several | - | - | -
KLMA 30281 M9 cycle accumulation sec acc kar2p complex | 130 H2O[endoplasmic reticulum] + 130 ATP [endoplasmic reticulum] + KLMA_30281_M9_misf2 [endoplasmic reticulum] -> 130 H+[endoplasmic reticulum] + 130 phosphate [endoplasmic reticulum] + 130 ADP [endoplasmic reticulum] + KLMA_30281_M9_misfolding_acc [endoplasmic reticulum] | several | - | - | -
KLMA_30302_ERNG_FLI_NG_Cwh41p_complex ER Glycan trimming I | 3 H2O[endoplasmic reticulum] + KLMA_30302_G3M9 [endoplasmic reticulum] -> 3 D-glucose[endoplasmic reticulum] + KLMA_30302_G2M9 [endoplasmic reticulum] | several | - | - | -
KLMA_30302_ERNG_FLII_NG_Rot2p_complex ER Glycan trimming II | 3 H2O[endoplasmic reticulum] + KLMA_30302_G2M9 [endoplasmic reticulum] -> 3 D-glucose[endoplasmic reticulum] + KLMA_30302_G1M9 [endoplasmic reticulum] | several | - | - | -
KLMA_30302_ERNG_FLIII_NG_Rot2p_complex ER Glycan trimming III | 3 H2O[endoplasmic reticulum] + KLMA_30302_G1M9 [endoplasmic reticulum] -> 3 D-glucose[endoplasmic reticulum] + KLMA_30302_M9 [endoplasmic reticulum] | several | - | - | -
KLMA_30302_ERNG_FLIV_NG_Mns1p_complex ER demanosylation I | 3 H2O[endoplasmic reticulum] + KLMA_30302_M9 [endoplasmic reticulum] -> 3 D-mannose [endoplasmic reticulum] + KLMA_30302_M8 [endoplasmic reticulum] | several | - | - | -
KLMA_30302_M8_COPII_TransM_ERGL1B_sec_Sec12p_Sar1p_Sec23p_Sec24p_Bet1p_Bos1p_complex Pre budding complex forming for soluble proteins | H2O[endoplasmic reticulum] + GTP [endoplasmic reticulum] + KLMA_30302_M8 [endoplasmic reticulum] -> H+[endoplasmic reticulum] + GDP [endoplasmic reticulum] + phosphate [endoplasmic reticulum] + KLMA_30302_M8_COP_coated [endoplasmic reticulum] | several | - | - | -
KLMA_30302_M8_COPII_common_ERGLA_Sec12p_Sar1p_Sec23p_Sec24p_Erv29p COPII formation | KLMA_30302_M8_COP_coated [endoplasmic reticulum] -> KLMA 30302 M8 COP coated [cytoplasm] | several | - | - | -
KLMA_30302_M8_COPII_common_ERGLA_Ypt1p_Uso1p_bug1p_Bet3p_Bet5p_Trs20p_Trs23p_Trs31p_Trs33p COPII fusion | H2O [cytoplasm] + GTP [cytoplasm] + KLMA 30302 M8 COP coated [cytoplasm] -> H+ [cytoplasm] + phosphate [cytoplasm] + GDP [cytoplasm] + KLMA 30302 M8[Golgi] [Golgi] | several | - | - | -
KLMA 30302 M9 ERAD misfold sec Kar2p complex | 25 H2O[endoplasmic reticulum] + 25 ATP [endoplasmic reticulum] + KLMA_30302_M9 [endoplasmic reticulum] -> 25 H+[endoplasmic reticulum] + 25 phosphate [endoplasmic reticulum] + 25 ADP [endoplasmic reticulum] + KLMA_30302_M9_misf [endoplasmic reticulum] | several | - | - | -
KLMA_30302_M9_ER demanosylation_s_ERAD3A_sec_Mns1p_complex | 3 H2O[endoplasmic reticulum] + KLMA_30302_M9_misf_G1 [endoplasmic reticulum] -> 3 D-mannose [endoplasmic reticulum] + KLMA_30302_M9_misf_G2 [endoplasmic reticulum] | several | - | - | -
KLMA_30302_M9_ERNG_FL_NG_Htm1p_Pdi1P complex ER demanosylation | 3 H2O[endoplasmic reticulum] + KLMA_30302_M9_misf_G2 [endoplasmic reticulum] -> 3 D-mannose [endoplasmic reticulum] + KLMA_30302_M9_misf_G3 [endoplasmic reticulum] | several | - | - | -
KLMA_70218_GPI_GPI transfer using sugar and lipid dispatched from misfolded GPI protein_GPIR_complex | 6-O-2-O-alpha-D-mannosyl-(1-2)-{alpha-D-mannosyl-2-O-((2-aminoethyl)phosphoryl)-(1-2)-alpha-D-mannosyl-(1-6)-2-O-((2-aminoethyl)phosphoryl)-alpha-D-mannosyl-(1-4)-alpha-D-glucosaminyl}-O-inositol-P-ceramide C (C26) [endoplasmic reticulum] + KLMA_70218 [endoplasmic reticulum] -> H2O[endoplasmic reticulum] + KLMA_70218_GPI_G6 [endoplasmic reticulum] | several | - | - | -
KLMA 70218 GPI G6 ERAD misfold sec Kar2p complex | 7 H2O[endoplasmic reticulum] + 7 ATP [endoplasmic reticulum] + KLMA_70218_GPI_G6 [endoplasmic reticulum] -> 7 H+[endoplasmic reticulum] + 7 phosphate [endoplasmic reticulum] + 7 ADP [endoplasmic reticulum] + KLMA_70218_GPI_G6_misf [endoplasmic reticulum] | several | - | - | -
KLMA_70218_GPI_G6_COPII_GPI_ERGL1C_sec_Sec12p_Sar1p_Sec23p_Sec24p_Emp24p_Erp1p_Erp2p_Erv25p_Bos1p_Bet1p_complex Pre budding complex forming for GPI-anchored proteins | H2O[endoplasmic reticulum] + GTP [endoplasmic reticulum] + KLMA_70218_GPI_G6 [endoplasmic reticulum] -> H+[endoplasmic reticulum] + GDP [endoplasmic reticulum] + phosphate [endoplasmic reticulum] + KLMA_70218_GPI_G6_GPI_G1_COP [endoplasmic reticulum] | several | - | - | -
KLMA_70218_GPI_G6_COPII_GPI_ERGLB_Sec13p_Sec31p_Sec16p_Sed4p_Sec5p_Sec17p COPII formation | KLMA_70218_GPI_G6_GPI_G1_COP [endoplasmic reticulum] -> KLMA 70218 GPI G6 GPI G2 COP [cytoplasm] | several | - | - | -
KLMA_70218_GPI_G6_COPII_GPI_ERGLB_Ypt1p_Uso1p_bug1p_Bet3p_Bet5p_Trs20p_Trs23p_Trs31p_Trs33p COPII fusion | H2O [cytoplasm] + GTP [cytoplasm] + KLMA 70218 GPI G6 GPI G2 COP [cytoplasm] -> H+ [cytoplasm] + phosphate [cytoplasm] + GDP [cytoplasm] + KLMA 70218 GPI G6[Golgi] [Golgi] | several | - | - | -
KLMA 30302 M9 cycle accumulation sec acc kar2p complex | 250 H2O[endoplasmic reticulum] + 250 ATP [endoplasmic reticulum] + KLMA_30302_M9_misf2 [endoplasmic reticulum] -> 250 H+[endoplasmic reticulum] + 250 phosphate [endoplasmic reticulum] + 250 ADP [endoplasmic reticulum] + KLMA_30302_M9_misfolding_acc [endoplasmic reticulum] | several | - | - | -
KLMA_30305_ERNG_FLI_NG_Cwh41p_complex ER Glycan trimming I | 2 H2O[endoplasmic reticulum] + KLMA_30305_G3M9 [endoplasmic reticulum] -> 2 D-glucose[endoplasmic reticulum] + KLMA_30305_G2M9 [endoplasmic reticulum] | several | - | - | -
KLMA_30305_ERNG_FLII_NG_Rot2p_complex ER Glycan trimming II | 2 H2O[endoplasmic reticulum] + KLMA_30305_G2M9 [endoplasmic reticulum] -> 2 D-glucose[endoplasmic reticulum] + KLMA_30305_G1M9 [endoplasmic reticulum] | several | - | - | -
KLMA_30305_ERNG_FLIII_NG_Rot2p_complex ER Glycan trimming III | 2 H2O[endoplasmic reticulum] + KLMA_30305_G1M9 [endoplasmic reticulum] -> 2 D-glucose[endoplasmic reticulum] + KLMA_30305_M9 [endoplasmic reticulum] | several | - | - | -
KLMA_30305_ERNG_FLIV_NG_Mns1p_complex ER demanosylation I | 2 H2O[endoplasmic reticulum] + KLMA_30305_M9 [endoplasmic reticulum] -> 2 D-mannose [endoplasmic reticulum] + KLMA_30305_M8 [endoplasmic reticulum] | several | - | - | -
KLMA_30305_M8_COPII_TransM_ERGL1B_sec_Sec12p_Sar1p_Sec23p_Sec24p_Bet1p_Bos1p_complex Pre budding complex forming for soluble proteins | H2O[endoplasmic reticulum] + GTP [endoplasmic reticulum] + KLMA_30305_M8 [endoplasmic reticulum] -> H+[endoplasmic reticulum] + GDP [endoplasmic reticulum] + phosphate [endoplasmic reticulum] + KLMA_30305_M8_COP_coated [endoplasmic reticulum] | several | - | - | -
KLMA_30305_M8_COPII_common_ERGLA_Sec12p_Sar1p_Sec23p_Sec24p_Erv29p COPII formation | KLMA_30305_M8_COP_coated [endoplasmic reticulum] -> KLMA 30305 M8 COP coated [cytoplasm] | several | - | - | -
KLMA_30305_M8_COPII_common_ERGLA_Ypt1p_Uso1p_bug1p_Bet3p_Bet5p_Trs20p_Trs23p_Trs31p_Trs33p COPII fusion | H2O [cytoplasm] + GTP [cytoplasm] + KLMA 30305 M8 COP coated [cytoplasm] -> H+ [cytoplasm] + phosphate [cytoplasm] + GDP [cytoplasm] + KLMA 30305 M8[Golgi] [Golgi] | several | - | - | -
KLMA 30305 M9 ERAD misfold sec Kar2p complex | 18 H2O[endoplasmic reticulum] + 18 ATP [endoplasmic reticulum] + KLMA_30305_M9 [endoplasmic reticulum] -> 18 H+[endoplasmic reticulum] + 18 phosphate [endoplasmic reticulum] + 18 ADP [endoplasmic reticulum] + KLMA_30305_M9_misf [endoplasmic reticulum] | several | - | - | -
KLMA_30305_M9_ER demanosylation_s_ERAD3A_sec_Mns1p_complex | 2 H2O[endoplasmic reticulum] + KLMA_30305_M9_misf_G1 [endoplasmic reticulum] -> 2 D-mannose [endoplasmic reticulum] + KLMA_30305_M9_misf_G2 [endoplasmic reticulum] | several | - | - | -
KLMA_30305_M9_ERNG_FL_NG_Htm1p_Pdi1P complex ER demanosylation | 2 H2O[endoplasmic reticulum] + KLMA_30305_M9_misf_G2 [endoplasmic reticulum] -> 2 D-mannose [endoplasmic reticulum] + KLMA_30305_M9_misf_G3 [endoplasmic reticulum] | several | - | - | -
KLMA 30305 M9 cycle accumulation sec acc kar2p complex | 180 H2O[endoplasmic reticulum] + 180 ATP [endoplasmic reticulum] + KLMA_30305_M9_misf2 [endoplasmic reticulum] -> 180 H+[endoplasmic reticulum] + 180 phosphate [endoplasmic reticulum] + 180 ADP [endoplasmic reticulum] + KLMA_30305_M9_misfolding_acc [endoplasmic reticulum] | several | - | - | -
KLMA 30310 ERAD misfold sec Kar2p complex | 12 H2O[endoplasmic reticulum] + 12 ATP [endoplasmic reticulum] + KLMA_30310 [endoplasmic reticulum] -> 12 H+[endoplasmic reticulum] + 12 phosphate [endoplasmic reticulum] + 12 ADP [endoplasmic reticulum] + KLMA_30310_misf [endoplasmic reticulum] | several | - | - | -
KLMA 30310 cycle accumulation sec acc kar2p complex | 120 H2O[endoplasmic reticulum] + 120 ATP [endoplasmic reticulum] + KLMA_30310_misf2 [endoplasmic reticulum] -> 120 H+[endoplasmic reticulum] + 120 phosphate [endoplasmic reticulum] + 120 ADP [endoplasmic reticulum] + KLMA_30310_misfolding_acc [endoplasmic reticulum] | several | - | - | -
KLMA_30310_COPII_TransM_ERGL1B_sec_Sec12p_Sar1p_Sec23p_Sec24p_Bet1p_Bos1p_complex Pre budding complex forming for soluble proteins | H2O[endoplasmic reticulum] + GTP [endoplasmic reticulum] + KLMA_30310 [endoplasmic reticulum] -> H+[endoplasmic reticulum] + GDP [endoplasmic reticulum] + phosphate [endoplasmic reticulum] + KLMA_30310_COP_coated [endoplasmic reticulum] | several | - | - | -
KLMA_30310_COPII_common_ERGLA_Sec12p_Sar1p_Sec23p_Sec24p_Erv29p COPII formation | KLMA_30310_COP_coated [endoplasmic reticulum] -> KLMA 30310 COP coated [cytoplasm] | several | - | - | -
KLMA_30310_COPII_common_ERGLA_Ypt1p_Uso1p_bug1p_Bet3p_Bet5p_Trs20p_Trs23p_Trs31p_Trs33p COPII fusion | H2O [cytoplasm] + GTP [cytoplasm] + KLMA 30310 COP coated [cytoplasm] -> H+ [cytoplasm] + phosphate [cytoplasm] + GDP [cytoplasm] + KLMA_30310[Golgi] [Golgi] | several | - | - | -
KLMA 30327 ERAD misfold sec Kar2p complex | 18 H2O[endoplasmic reticulum] + 18 ATP [endoplasmic reticulum] + KLMA_30327 [endoplasmic reticulum] -> 18 H+[endoplasmic reticulum] + 18 phosphate [endoplasmic reticulum] + 18 ADP [endoplasmic reticulum] + KLMA_30327_misf [endoplasmic reticulum] | several | - | - | -
KLMA 30327 cycle accumulation sec acc kar2p complex | 180 H2O[endoplasmic reticulum] + 180 ATP [endoplasmic reticulum] + KLMA_30327_misf2 [endoplasmic reticulum] -> 180 H+[endoplasmic reticulum] + 180 phosphate [endoplasmic reticulum] + 180 ADP [endoplasmic reticulum] + KLMA_30327_misfolding_acc [endoplasmic reticulum] | several | - | - | -
KLMA_30327_COPII_TransM_ERGL1B_sec_Sec12p_Sar1p_Sec23p_Sec24p_Bet1p_Bos1p_complex Pre budding complex forming for soluble proteins | H2O[endoplasmic reticulum] + GTP [endoplasmic reticulum] + KLMA_30327 [endoplasmic reticulum] -> H+[endoplasmic reticulum] + GDP [endoplasmic reticulum] + phosphate [endoplasmic reticulum] + KLMA_30327_COP_coated [endoplasmic reticulum] | several | - | - | -
KLMA_30327_COPII_common_ERGLA_Sec12p_Sar1p_Sec23p_Sec24p_Erv29p COPII formation | KLMA_30327_COP_coated [endoplasmic reticulum] -> KLMA 30327 COP coated [cytoplasm] | several | - | - | -
KLMA_30327_COPII_common_ERGLA_Ypt1p_Uso1p_bug1p_Bet3p_Bet5p_Trs20p_Trs23p_Trs31p_Trs33p COPII fusion | H2O [cytoplasm] + GTP [cytoplasm] + KLMA 30327 COP coated [cytoplasm] -> H+ [cytoplasm] + phosphate [cytoplasm] + GDP [cytoplasm] + KLMA_30327[Golgi] [Golgi] | several | - | - | -
KLMA 30348 ERAD misfold sec Kar2p complex | 8 H2O[endoplasmic reticulum] + 8 ATP [endoplasmic reticulum] + KLMA_30348 [endoplasmic reticulum] -> 8 H+[endoplasmic reticulum] + 8 phosphate [endoplasmic reticulum] + 8 ADP [endoplasmic reticulum] + KLMA_30348_misf [endoplasmic reticulum] | several | - | - | -
KLMA 30348 cycle accumulation sec acc kar2p complex | 80 H2O[endoplasmic reticulum] + 80 ATP [endoplasmic reticulum] + KLMA_30348_misf2 [endoplasmic reticulum] -> 80 H+[endoplasmic reticulum] + 80 phosphate [endoplasmic reticulum] + 80 ADP [endoplasmic reticulum] + KLMA_30348_misfolding_acc [endoplasmic reticulum] | several | - | - | -
KLMA_30348_COPII_TransM_ERGL1B_sec_Sec12p_Sar1p_Sec23p_Sec24p_Bet1p_Bos1p_complex Pre budding complex forming for soluble proteins | H2O[endoplasmic reticulum] + GTP [endoplasmic reticulum] + KLMA_30348 [endoplasmic reticulum] -> H+[endoplasmic reticulum] + GDP [endoplasmic reticulum] + phosphate [endoplasmic reticulum] + KLMA_30348_COP_coated [endoplasmic reticulum] | several | - | - | -
KLMA_30348_COPII_common_ERGLA_Sec12p_Sar1p_Sec23p_Sec24p_Erv29p COPII formation | KLMA_30348_COP_coated [endoplasmic reticulum] -> KLMA 30348 COP coated [cytoplasm] | several | - | - | -
KLMA_30348_COPII_common_ERGLA_Ypt1p_Uso1p_bug1p_Bet3p_Bet5p_Trs20p_Trs23p_Trs31p_Trs33p COPII fusion | H2O [cytoplasm] + GTP [cytoplasm] + KLMA 30348 COP coated [cytoplasm] -> H+ [cytoplasm] + phosphate [cytoplasm] + GDP [cytoplasm] + KLMA_30348[Golgi] [Golgi] | several | - | - | -
KLMA_30349_OG_M1_ERNG_FLI_NG_Cwh41p_complex ER Glycan trimming I | H2O[endoplasmic reticulum] + KLMA_30349_OG_M1_G3M9 [endoplasmic reticulum] -> D-glucose[endoplasmic reticulum] + KLMA_30349_OG_M1_G2M9 [endoplasmic reticulum] | several | - | - | -
KLMA_30349_OG_M1_ERNG_FLII_NG_Rot2p_complex ER Glycan trimming II | H2O[endoplasmic reticulum] + KLMA_30349_OG_M1_G2M9 [endoplasmic reticulum] -> D-glucose[endoplasmic reticulum] + KLMA_30349_OG_M1_G1M9 [endoplasmic reticulum] | several | - | - | -
KLMA_30349_OG_M1_ERNG_FLIII_NG_Rot2p_complex ER Glycan trimming III | H2O[endoplasmic reticulum] + KLMA_30349_OG_M1_G1M9 [endoplasmic reticulum] -> D-glucose[endoplasmic reticulum] + KLMA_30349_OG_M1_M9 [endoplasmic reticulum] | several | - | - | -
KLMA_30349_OG_M1_ERNG_FLIV_NG_Mns1p_complex ER demanosylation I | H2O[endoplasmic reticulum] + KLMA_30349_OG_M1_M9 [endoplasmic reticulum] -> D-mannose [endoplasmic reticulum] + KLMA_30349_OG_M1_M8 [endoplasmic reticulum] | several | - | - | -
KLMA_30349_OG_M1_M8_COPII_TransM_ERGL1B_sec_Sec12p_Sar1p_Sec23p_Sec24p_Bet1p_Bos1p_complex Pre budding complex forming for soluble proteins | H2O[endoplasmic reticulum] + GTP [endoplasmic reticulum] + KLMA_30349_OG_M1_M8 [endoplasmic reticulum] -> H+[endoplasmic reticulum] + GDP [endoplasmic reticulum] + phosphate [endoplasmic reticulum] + KLMA_30349_OG_M1_M8_COP_coated [endoplasmic reticulum] | several | - | - | -
KLMA_30349_OG_M1_M8_COPII_common_ERGLA_Sec12p_Sar1p_Sec23p_Sec24p_Erv29p COPII formation | KLMA_30349_OG_M1_M8_COP_coated [endoplasmic reticulum] -> KLMA 30349 OG M1 M8 COP coated [cytoplasm] | several | - | - | -
KLMA_30349_OG_M1_M8_COPII_common_ERGLA_Ypt1p_Uso1p_bug1p_Bet3p_Bet5p_Trs20p_Trs23p_Trs31p_Trs33p COPII fusion | H2O [cytoplasm] + GTP [cytoplasm] + KLMA 30349 OG M1 M8 COP coated [cytoplasm] -> H+ [cytoplasm] + phosphate [cytoplasm] + GDP [cytoplasm] + KLMA 30349 OG M1 M8[Golgi] [Golgi] | several | - | - | -
KLMA 30349 OG M1 M9 ERAD misfold sec Kar2p complex | 11 H2O[endoplasmic reticulum] + 11 ATP [endoplasmic reticulum] + KLMA_30349_OG_M1_M9 [endoplasmic reticulum] -> 11 H+[endoplasmic reticulum] + 11 phosphate [endoplasmic reticulum] + 11 ADP [endoplasmic reticulum] + KLMA_30349_OG_M1_M9_misf [endoplasmic reticulum] | several | - | - | -
KLMA_30349_OG_M1_M9_ER demanosylation_s_ERAD3A_sec_Mns1p_complex | H2O[endoplasmic reticulum] + KLMA_30349_OG_M1_M9_misf_G1 [endoplasmic reticulum] -> D-mannose [endoplasmic reticulum] + KLMA_30349_OG_M1_M9_misf_G2 [endoplasmic reticulum] | several | - | - | -
KLMA_30349_OG_M1_M9_ERNG_FL_NG_Htm1p_Pdi1P complex ER demanosylation | H2O[endoplasmic reticulum] + KLMA_30349_OG_M1_M9_misf_G2 [endoplasmic reticulum] -> D-mannose [endoplasmic reticulum] + KLMA_30349_OG_M1_M9_misf_G3 [endoplasmic reticulum] | several | - | - | -
KLMA 30349 OG M1 M9 cycle accumulation sec acc kar2p complex | 110 H2O[endoplasmic reticulum] + 110 ATP [endoplasmic reticulum] + KLMA_30349_OG_M1_M9_misf2 [endoplasmic reticulum] -> 110 H+[endoplasmic reticulum] + 110 phosphate [endoplasmic reticulum] + 110 ADP [endoplasmic reticulum] + KLMA_30349_OG_M1_M9_misfolding_acc [endoplasmic reticulum] | several | - | - | -
KLMA 30352 ERAD misfold sec Kar2p complex | 21 H2O[endoplasmic reticulum] + 21 ATP [endoplasmic reticulum] + KLMA_30352 [endoplasmic reticulum] -> 21 H+[endoplasmic reticulum] + 21 phosphate [endoplasmic reticulum] + 21 ADP [endoplasmic reticulum] + KLMA_30352_misf [endoplasmic reticulum] | several | - | - | -
KLMA 30352 cycle accumulation sec acc kar2p complex | 210 H2O[endoplasmic reticulum] + 210 ATP [endoplasmic reticulum] + KLMA_30352_misf2 [endoplasmic reticulum] -> 210 H+[endoplasmic reticulum] + 210 phosphate [endoplasmic reticulum] + 210 ADP [endoplasmic reticulum] + KLMA_30352_misfolding_acc [endoplasmic reticulum] | several | - | - | -
KLMA_30352_COPII_TransM_ERGL1B_sec_Sec12p_Sar1p_Sec23p_Sec24p_Bet1p_Bos1p_complex Pre budding complex forming for soluble proteins | H2O[endoplasmic reticulum] + GTP [endoplasmic reticulum] + KLMA_30352 [endoplasmic reticulum] -> H+[endoplasmic reticulum] + GDP [endoplasmic reticulum] + phosphate [endoplasmic reticulum] + KLMA_30352_COP_coated [endoplasmic reticulum] | several | - | - | -
KLMA_30352_COPII_common_ERGLA_Sec12p_Sar1p_Sec23p_Sec24p_Erv29p COPII formation | KLMA_30352_COP_coated [endoplasmic reticulum] -> KLMA 30352 COP coated [cytoplasm] | several | - | - | -
KLMA_30352_COPII_common_ERGLA_Ypt1p_Uso1p_bug1p_Bet3p_Bet5p_Trs20p_Trs23p_Trs31p_Trs33p COPII fusion | H2O [cytoplasm] + GTP [cytoplasm] + KLMA 30352 COP coated [cytoplasm] -> H+ [cytoplasm] + phosphate [cytoplasm] + GDP [cytoplasm] + KLMA_30352[Golgi] [Golgi] | several | - | - | -

Subsystem: Transport